Biosynthesis of cofactors - Lactobacillus acidophilus NCFM
KEGG pathway lac01240
Organism: Lactobacillus acidophilus NCFM (Prokaryotes > Bacteria > Bacilli > Lactobacillus)
Projected from a reference pathway through KEGG orthologs, so not all of it need apply to this organism.
Class: Pathway map

Coenzyme A biosynthesis, pantothenate => CoA (module M00120, complete in this genome):
Step 1: Pantothenate => D-4'-Phosphopantothenate. ATP + Pantothenate <=> ADP + D-4'-Phosphopantothenate (R03018, EC 2.7.1.33). Catalysed by type I pantothenate kinase: coaA (LBA1669).
Step 2: D-4'-Phosphopantothenate => (R)-4'-Phosphopantothenoyl-L-cysteine. CTP + D-4'-Phosphopantothenate + L-Cysteine <=> CMP + Diphosphate + (R)-4'-Phosphopantothenoyl-L-cysteine (R04231, EC 6.3.2.5). Catalysed by phosphopantothenoylcysteine decarboxylase / phosphopantothenate---cysteine ligase: LBA0939.
Step 3: (R)-4'-Phosphopantothenoyl-L-cysteine => Pantetheine 4'-phosphate. (R)-4'-Phosphopantothenoyl-L-cysteine <=> Pantetheine 4'-phosphate + CO2 (R03269, EC 4.1.1.36). Catalysed by phosphopantothenoylcysteine decarboxylase / phosphopantothenate---cysteine ligase: LBA0939.
Step 4: Pantetheine 4'-phosphate => Dephospho-CoA. ATP + Pantetheine 4'-phosphate <=> Diphosphate + Dephospho-CoA (R03035, EC 2.7.7.3). Catalysed by pantetheine-phosphate adenylyltransferase: coaD (LBA0836).
Step 5: Dephospho-CoA => CoA. ATP + Dephospho-CoA <=> ADP + CoA (R00130, EC 2.7.1.24). Catalysed by dephospho-CoA kinase: coaE (LBA1548).

C1-unit interconversion, prokaryotes (module M00140, complete in this genome):
Step 1: Tetrahydrofolate => 5,10-Methylenetetrahydrofolate. 5,10-Methylenetetrahydrofolate + Glycine + H2O <=> Tetrahydrofolate + L-Serine (R00945, EC 2.1.2.1). Catalysed by glycine hydroxymethyltransferase: glyA (LBA0261).
Step 2: 5,10-Methylenetetrahydrofolate <=> 5,10-Methenyltetrahydrofolate. 5,10-Methylenetetrahydrofolate + NADP+ <=> 5,10-Methenyltetrahydrofolate + NADPH (R01220, EC 1.5.1.5). Catalysed by methylenetetrahydrofolate dehydrogenase (NADP+) / methenyltetrahydrofolate cyclohydrolase: folD (LBA1332).
Step 3: 5,10-Methenyltetrahydrofolate <=> 10-Formyltetrahydrofolate. 5,10-Methenyltetrahydrofolate + H2O <=> 10-Formyltetrahydrofolate + H+ (R01655, EC 3.5.4.9). Catalysed by methylenetetrahydrofolate dehydrogenase (NADP+) / methenyltetrahydrofolate cyclohydrolase: folD.
Step 4: 10-Formyltetrahydrofolate => Tetrahydrofolate. Tetrahydrofolate + Formate + ATP <=> ADP + Orthophosphate + 10-Formyltetrahydrofolate (R00943, EC 6.3.4.3). Catalysed by formate--tetrahydrofolate ligase: purU (LBA1153), LBA1562.

De novo pyrimidine biosynthesis, glutamine (+ PRPP) => UMP (module M00051, partly present):
Step 1: L-Glutamine => Carbamoyl phosphate. 2 ATP + L-Glutamine + HCO3- + H2O <=> 2 ADP + Orthophosphate + L-Glutamate + Carbamoyl phosphate (R00575, EC 6.3.5.5). Catalysed by carbamoyl-phosphate synthase large subunit: LBA1149, carB (LBA1379); carbamoyl-phosphate synthase small subunit: LBA1150, carA (LBA1380).
Step 2: Carbamoyl phosphate => N-Carbamoyl-L-aspartate. Carbamoyl phosphate + L-Aspartate <=> Orthophosphate + N-Carbamoyl-L-aspartate (R01397, EC 2.1.3.2). Catalysed by aspartate carbamoyltransferase catalytic subunit: pyrB (LBA1382).
Step 3: N-Carbamoyl-L-aspartate => (S)-Dihydroorotate. (S)-Dihydroorotate + H2O <=> N-Carbamoyl-L-aspartate (R01993, EC 3.5.2.3). Catalysed by dihydroorotase: pyrC (LBA1381).
Step 4: (S)-Dihydroorotate => Orotate. (S)-Dihydroorotate + Fumarate <=> Orotate + Succinate (R01867, EC 1.3.98.1). Catalysed by dihydroorotate dehydrogenase (fumarate): pyrD (LBA1384).
Step 5: Orotate + 5-Phospho-alpha-D-ribose 1-diphosphate => Orotidine 5'-phosphate. Orotidine 5'-phosphate + Diphosphate <=> Orotate + 5-Phospho-alpha-D-ribose 1-diphosphate (R01870, EC 2.4.2.10). Catalysed by orotate phosphoribosyltransferase: pyrE (LBA1387).
Step 6: Orotidine 5'-phosphate => UMP. Orotidine 5'-phosphate <=> UMP + CO2 (R00965, EC 4.1.1.23). Catalysed by orotidine-5'-phosphate decarboxylase: pyrF (LBA1386).

Adenine ribonucleotide biosynthesis, IMP => ADP,ATP (module M00049, partly present):
Step 1: IMP => N6-(1,2-Dicarboxyethyl)-AMP. GTP + IMP + L-Aspartate <=> GDP + Orthophosphate + N6-(1,2-Dicarboxyethyl)-AMP (R01135, EC 6.3.4.4). Catalysed by adenylosuccinate synthase: purA (LBA1892).
Step 2: N6-(1,2-Dicarboxyethyl)-AMP => AMP. N6-(1,2-Dicarboxyethyl)-AMP <=> Fumarate + AMP (R01083, EC 4.3.2.2). Catalysed by adenylosuccinate lyase: purB (LBA1891).
Step 3: AMP => ADP. ATP + AMP <=> 2 ADP (R00127, EC 2.7.4.3). Catalysed by adenylate kinase: LBA0312.
Step 4: ADP => ATP. Reaction R00331. No gene is listed for this step.

Pyrimidine ribonucleotide biosynthesis, UMP => UDP/UTP,CDP/CTP (module M00052, partly present):
Step 1: UMP <=> UDP. ATP + UMP <=> ADP + UDP (R00158, EC 2.7.4.22). Catalysed by uridylate kinase: LBA1268.
Step 2: UDP <=> UTP. Reaction R00156. No gene is listed for this step.
Step 3: UTP => CTP. ATP + UTP + Ammonia <=> ADP + Orthophosphate + CTP (R00571, EC 6.3.4.2). Catalysed by CTP synthase: LBA0233. Alternatively: ATP + UTP + L-Glutamine + H2O <=> ADP + Orthophosphate + CTP + L-Glutamate (R00573, EC 6.3.4.2). Catalysed by CTP synthase: LBA0233.
Step 4: CTP <=> CDP. Reaction R00570. No gene is listed for this step.

Further reactions:
  L-Glutamate => L-Glutamyl-tRNA(Glu). tRNA(Glu) + L-Glutamate + ATP <=> L-Glutamyl-tRNA(Glu) + Diphosphate + AMP (R05578, EC 6.1.1.24). Catalysed by nondiscriminating glutamyl-tRNA synthetase: LBA0347.
  3-Ketoglutaryl-[acp] methyl ester => 3-Hydroxyglutaryl-[acp] methyl ester. 3-Ketoglutaryl-[acp] methyl ester + NADPH + H+ <=> 3-Hydroxyglutaryl-[acp] methyl ester + NADP+ (R10116, EC 1.1.1.100). Catalysed by 3-oxoacyl-[acyl-carrier protein] reductase: fabG (LBA0662).
  3-Ketopimeloyl-[acp] methyl ester => 3-Hydroxypimeloyl-[acp] methyl ester. 3-Ketopimeloyl-[acp] methyl ester + NADPH + H+ <=> 3-Hydroxypimeloyl-[acp] methyl ester + NADP+ (R10120, EC 1.1.1.100). Catalysed by 3-oxoacyl-[acyl-carrier protein] reductase: fabG.
  Riboflavin => FMN. ATP + Riboflavin <=> ADP + FMN (R00549, EC 2.7.1.26). Catalysed by riboflavin kinase / FMN adenylyltransferase: ribC (LBA1252).
  FMN => FAD. ATP + FMN <=> Diphosphate + FAD (R00161, EC 2.7.7.2). Catalysed by riboflavin kinase / FMN adenylyltransferase: ribC.
  Adenylyl-[sulfur-carrier protein] => Thiocarboxy-[sulfur-carrier protein]. [Enzyme]-S-sulfanylcysteine + Adenylyl-[sulfur-carrier protein] + Reduced acceptor <=> AMP + Thiocarboxy-[sulfur-carrier protein] + [Enzyme]-cysteine + Acceptor (R07461, EC 2.8.1.4). Catalysed by tRNA uracil 4-sulfurtransferase: thiI (LBA0790).
  4-Amino-2-methyl-5-(phosphooxymethyl)pyrimidine => 4-Amino-5-hydroxymethyl-2-methylpyrimidine diphosphate. ATP + 4-Amino-2-methyl-5-(phosphooxymethyl)pyrimidine <=> ADP + 4-Amino-5-hydroxymethyl-2-methylpyrimidine diphosphate (R04509, EC 2.7.4.7). Catalysed by hydroxymethylpyrimidine/phosphomethylpyrimidine kinase: thiD (LBA1879).
  Cob(II)yrinate a,c diamide => Adenosyl cobyrinate a,c diamide. 2 ATP + 2 Cob(II)yrinate a,c diamide + [Reduced NADPH---hemoprotein reductase] <=> 2 Triphosphate + 2 Adenosyl cobyrinate a,c diamide + [Oxidized NADPH---hemoprotein reductase] (R12184, EC 2.5.1.17). Catalysed by cob(I)alamin adenosyltransferase: LBA0038.
  Nicotinate D-ribonucleotide => Deamino-NAD+. ATP + Nicotinate D-ribonucleotide <=> Diphosphate + Deamino-NAD+ (R03005, EC 2.7.7.18). Catalysed by nicotinate-nucleotide adenylyltransferase: nadD (LBA1530).
  Deamino-NAD+ => NAD+. ATP + Deamino-NAD+ + Ammonia <=> AMP + Diphosphate + NAD+ (R00189, EC 6.3.1.5). Catalysed by NAD+ synthase: nadE (LBA0522).
  D-Fructose 6-phosphate => D-Mannose 6-phosphate. D-Mannose 6-phosphate <=> D-Fructose 6-phosphate (R00772, EC 5.3.1.8). Catalysed by mannose-6-phosphate isomerase: LBA0745.
  Dihydropteroate => Dihydrofolate. ATP + Dihydropteroate + L-Glutamate <=> ADP + Orthophosphate + Dihydrofolate (R02237, EC 6.3.2.12, 6.3.2.17). Catalysed by dihydrofolate synthase / folylpolyglutamate synthase: folC (LBA0795).
  Dihydrofolate <=> Tetrahydrofolate. Tetrahydrofolate + NAD+ <=> Dihydrofolate + NADH + H+ (R00936, EC 1.5.1.3). Catalysed by dihydrofolate reductase: dfrA (LBA0902).
  Dihydrofolate <=> Tetrahydrofolate. Tetrahydrofolate + NADP+ <=> Dihydrofolate + NADPH + H+ (R00939, EC 1.5.1.3). Catalysed by dihydrofolate reductase: dfrA.
  D-Glucose 1-phosphate => UDP-glucose. UTP + D-Glucose 1-phosphate <=> Diphosphate + UDP-glucose (R00289, EC 2.7.7.9). Catalysed by UTP--glucose-1-phosphate uridylyltransferase: LBA0625, LBA1719.
  Thiamine => Thiamin diphosphate. ATP + Thiamine <=> AMP + Thiamin diphosphate (R00619, EC 2.7.6.2). Catalysed by thiamine pyrophosphokinase: LBA1314.
  L-Valine <=> 3-Methyl-2-oxobutanoic acid. L-Valine + 2-Oxoglutarate <=> 3-Methyl-2-oxobutanoic acid + L-Glutamate (R01214, EC 2.6.1.42). Catalysed by branched-chain amino acid aminotransferase: ilvE (LBA1341).
  Phylloquinone => Phylloquinol. Phylloquinone + NADH + H+ <=> Phylloquinol + NAD+ (R03816, EC 1.6.5.2). Catalysed by NAD(P)H dehydrogenase (quinone): LBA1001.
  Menaquinone => Menaquinol. Menaquinone + H+ + NADH <=> Menaquinol + NAD+ (R02964, EC 1.6.5.2). Catalysed by NAD(P)H dehydrogenase (quinone): LBA1001.
  NAD+ => NADP+. ATP + NAD+ <=> ADP + NADP+ (R00104, EC 2.7.1.23). Catalysed by NAD+ kinase: ppnk (LBA0647).
  Dihydrofolate <=> Folate. Dihydrofolate + NAD+ <=> Folate + NADH + H+ (R02235, EC 1.5.1.3). Catalysed by dihydrofolate reductase: dfrA.
  Folate => Tetrahydrofolate. Tetrahydrofolate + 2 NAD+ <=> Folate + 2 NADH + 2 H+ (R00937, EC 1.5.1.3). Catalysed by dihydrofolate reductase: dfrA.
  Tetrahydrofolate <=> THF-L-glutamate. ATP + Tetrahydrofolate + L-Glutamate <=> ADP + Orthophosphate + THF-L-glutamate (R00942, EC 6.3.2.17). Catalysed by dihydrofolate synthase / folylpolyglutamate synthase: folC.
  Folate => Tetrahydrofolate. Tetrahydrofolate + 2 NADP+ <=> Folate + 2 NADPH + 2 H+ (R00940, EC 1.5.1.3). Catalysed by dihydrofolate reductase: dfrA.
  Dihydrofolate <=> Folate. Dihydrofolate + NADP+ <=> Folate + NADPH + H+ (R02236, EC 1.5.1.3). Catalysed by dihydrofolate reductase: dfrA.
  4-Amino-5-hydroxymethyl-2-methylpyrimidine => 4-Amino-2-methyl-5-(phosphooxymethyl)pyrimidine. ATP + 4-Amino-5-hydroxymethyl-2-methylpyrimidine <=> ADP + 4-Amino-2-methyl-5-(phosphooxymethyl)pyrimidine (R03471, EC 2.7.1.49). Catalysed by hydroxymethylpyrimidine/phosphomethylpyrimidine kinase: thiD.
  Pyridoxal <=> Pyridoxal phosphate. ATP + Pyridoxal <=> ADP + Pyridoxal phosphate (R00174, EC 2.7.1.35). Catalysed by pyridoxine kinase: LBA1007.
  L-Methionine => S-Adenosyl-L-methionine. Orthophosphate + Diphosphate + S-Adenosyl-L-methionine <=> ATP + L-Methionine + H2O (R00177, EC 2.5.1.6). Catalysed by S-adenosylmethionine synthetase: metK (LBA1622).
  Nicotinate => Nicotinate D-ribonucleotide. Nicotinate D-ribonucleotide + Diphosphate + ADP + Orthophosphate <=> Nicotinate + 5-Phospho-alpha-D-ribose 1-diphosphate + ATP + H2O + H+ (R01724, EC 6.3.4.21). Catalysed by nicotinate phosphoribosyltransferase: nadC (LBA0521).
  Cob(I)alamin => Cobamide coenzyme. ATP + Cob(I)alamin <=> Triphosphate + Cobamide coenzyme (R01492, EC 2.5.1.17). Catalysed by cob(I)alamin adenosyltransferase: LBA0038.
  Pyridoxine <=> Pyridoxine phosphate. ATP + Pyridoxine <=> ADP + Pyridoxine phosphate (R01909, EC 2.7.1.35). Catalysed by pyridoxine kinase: LBA1007.
  L-Cysteine => [Enzyme]-S-sulfanylcysteine. [Enzyme]-cysteine + L-Cysteine <=> [Enzyme]-S-sulfanylcysteine + L-Alanine (R07460, EC 2.8.1.7). Catalysed by cysteine desulfurase: nifS (LBA0789), LBA1177.
  7,8-Dihydrobiopterin => Tetrahydrobiopterin. Tetrahydrobiopterin + NADP+ <=> 7,8-Dihydrobiopterin + NADPH + H+ (R11765, EC 1.5.1.3). Catalysed by dihydrofolate reductase: dfrA.
  THF-polyglutamate <=> THF-polyglutamate. ATP + THF-polyglutamate(n) + L-Glutamate <=> ADP + Orthophosphate + THF-polyglutamate(n+1) (R04241, EC 6.3.2.17). Catalysed by dihydrofolate synthase / folylpolyglutamate synthase: folC.

Modules complete in this genome:
  C1-unit interconversion, prokaryotes (M00140)
  Coenzyme A biosynthesis, pantothenate => CoA (M00120)
